Glycine, serine, alanine, and threonine metabolism in Parabacteroides goldsteinii DSM 19448 WAL 12034
Subsystem of AGORA2 Parabacteroides goldsteinii DSM 19448 WAL 12034, a genome-scale metabolic model of Parabacteroides goldsteinii DSM 19448 WAL 12034, version 2.01. It holds 19 reactions and 22 genes.
Reactions are grouped by the subsystem they have in other AGORA2 strains.

1. aspartate kinase, irreversible (ASPKi)
   L-aspartate + ATP → 4-Phospho-L-aspartate + ADP  (cytoplasm)
   Genes: HMPREF1535_RS02090 or HMPREF1535_RS24070 or HMPREF1535_RS15065

2. aspartate-semialdehyde dehydrogenase (ASAD), EC 1.2.1.11
   L-Aspartate 4-semialdehyde + NADP+ + phosphate ⇌ 4-Phospho-L-aspartate + H+ + NADPH  (cytoplasm)
   Genes: HMPREF1535_RS10460

3. Choline sulfate sulfohydrolase (CHOLSH), EC 3.1.6.6
   Choline sulfate + H2O → Choline + H+ + sulfate  (cytoplasm)
   Genes: HMPREF1535_RS05700 or HMPREF1535_RS23175 or HMPREF1535_RS06990

4. glycerate dehydrogenase (GLYD), EC 1.1.1.29
   H+ + 3-hydroxypyruvate + NADH ⇌ D-glycerate + NAD+  (cytoplasm)
   Genes: HMPREF1535_RS15440

5. Glycerate dehydrogenase (NADP) (GLYDy), EC 1.1.1.79, 1.1.1.81
   H+ + 3-hydroxypyruvate + NADPH ⇌ D-glycerate + NADP+  (cytoplasm)
   Genes: HMPREF1535_RS15440

6. homoserine dehydrogenase (NADH) (HSDx), EC 1.1.1.3
   L-homoserine + NAD+ ⇌ L-Aspartate 4-semialdehyde + H+ + NADH  (cytoplasm)
   Genes: HMPREF1535_RS15065

7. homoserine dehydrogenase (NADPH) (HSDy), EC 1.1.1.3
   L-homoserine + NADP+ ⇌ L-Aspartate 4-semialdehyde + H+ + NADPH  (cytoplasm)
   Genes: HMPREF1535_RS15065

8. 3-Phospho-D-glycerateNAD+ 2-oxidoreductase (PGCDr), EC 1.1.1.95
   3-Phospho-D-glycerate + NAD+ ⇌ 3-phosphonatooxypyruvate(3-) + H+ + NADH  (cytoplasm)
   Genes: HMPREF1535_RS14370 or HMPREF1535_RS08180

9. Phosphoserine Transaminase (PSERT), EC 2.6.1.52
   3-phosphonatooxypyruvate(3-) + L-glutamate → 2-Oxoglutarate + O-Phospho-L-serine  (cytoplasm)
   Genes: HMPREF1535_RS14365

10. Phosphoserine Phosphatase (L-Serine) (PSP_L), EC 3.1.3.3
   H2O + O-Phospho-L-serine → phosphate + L-serine  (cytoplasm)
   Genes: HMPREF1535_RS18645

11. Glycine Hydroxymethyltransferase, Reversible (GHMT2r), EC 2.1.2.1
   L-serine + 5,6,7,8-Tetrahydrofolate ⇌ Glycine + H2O + 5,10-Methylenetetrahydrofolate  (cytoplasm)
   Genes: HMPREF1535_RS19900

12. glycine-cleavage complex (GCCa), EC 1.4.4.2
   Glycine + H+ + Lipoylprotein → S-Aminomethyldihydrolipoylprotein + CO2  (cytoplasm)
   Genes: HMPREF1535_RS23920

13. glycine cleavage complex (GCCb), EC 2.1.2.10
   S-Aminomethyldihydrolipoylprotein + 5,6,7,8-Tetrahydrofolate → Dihydrolipolprotein + 5,10-Methylenetetrahydrofolate + Ammonium  (cytoplasm)
   Genes: HMPREF1535_RS09790 and HMPREF1535_RS15025

14. glycine-cleavage complex (GCCc), EC 1.8.1.4
   Dihydrolipolprotein + NAD+ → H+ + Lipoylprotein + NADH  (cytoplasm)
   Genes: HMPREF1535_RS08735 or (HMPREF1535_RS23920 and HMPREF1535_RS09790) or (HMPREF1535_RS09790 and unknown genes

15. glycine C-acetyltransferase (GLYAT), EC 2.3.1.29
   Acetyl-CoA + Glycine ⇌ L-2-amino-3-oxobutanoic acid + CoA  (cytoplasm)
   Genes: HMPREF1535_RS20130

16. Threonine Synthase (THRS), EC 4.2.3.1
   H2O + O-phosphonato-L-homoserine(2-) → phosphate + L-threonine  (cytoplasm)
   Genes: HMPREF1535_RS15055

17. Threonine aldolase (THRAi)
   L-threonine → Acetaldehyde + Glycine  (cytoplasm)
   Genes: HMPREF1535_RS13320

18. L-threonine dehydrogenase (THRD), EC 1.1.1.103
   NAD+ + L-threonine → L-2-amino-3-oxobutanoic acid + H+ + NADH  (cytoplasm)
   Genes: HMPREF1535_RS20125

19. L-Threonine Deaminase (THRD_L), EC 4.3.1.19
   L-threonine → 2-Oxobutanoate + Ammonium  (cytoplasm)
   Genes: HMPREF1535_RS09340